S-Adenosyl-L-Methionine Biosynthesis (SMP0427711)

Organism: Vibrio parahaemolyticus RIMD 2210633
Category: Metabolite Pathway / Metabolic
Propagated by homology from SMP0000857

Description:
S-adenosyl-L-methionine biosynthesis(SAM) is synthesized in the cytosol of the cell from L-methionine and ATP. This reaction is catalyzed by methionine adenosyltransferase. L methione is taken up from the environment through a complex reaction coupled transport and then proceeds too synthesize the s adenosylmethionine through a adenosylmethionine synthase. S-adenosylmethionine then interacts with a hydrogen ion through an adenosylmethionine decarboxylase resulting in a carbon dioxide and a S-adenosyl 3-methioninamine. This compound interacts with a putrescine through a spermidine synthase resulting in a spermidine, a hydrogen ion and a S-methyl-5'-thioadenosine. The latter compound is degraded by interacting with a water molecule through a 5' methylthioadenosine nucleosidase resulting in an adenine and a S-methylthioribose which is then release into the environment